A KEGG organism pathway
Organism: Lactococcus lactis subsp. cremoris MG1363 (Prokaryotes > Bacteria > Bacilli > Lactococcus) (part 2 of 5)
Projected from a reference pathway through KEGG orthologs, so not all of it need apply to this organism.

## Reaction sequence 9 (genes listed for only part of it)
Step 6: From the product of step 3: L-Homoserine <=> O-Phospho-L-homoserine. ATP + L-Homoserine <=> ADP + O-Phospho-L-homoserine (R01771, EC 2.7.1.39). Catalysed by homoserine kinase: thrB (llmg_1331).
Step 7: O-Phospho-L-homoserine <=> L-Cystathionine. Reaction R13363. No gene is listed for this step.
Step 8: L-Cystathionine <=> L-Homocysteine. L-Cystathionine + H2O <=> L-Homocysteine + Ammonia + Pyruvate (R01286, EC 4.4.1.13). Catalysed by cysteine-S-conjugate beta-lyase: metC (llmg_1776).
Step 9: L-Homocysteine <=> L-Methionine. 5-Methyltetrahydropteroyltri-L-glutamate + L-Homocysteine <=> Tetrahydropteroyltri-L-glutamate + L-Methionine (R04405, EC 2.1.1.14). Catalysed by 5-methyltetrahydropteroyltriglutamate--homocysteine methyltransferase: metE (llmg_1225).

## Reaction sequence 10
Step 1: Oxaloacetate + Acetyl-CoA <=> Citrate. Citrate + CoA <=> Acetyl-CoA + H2O + Oxaloacetate (R00351, EC 2.3.3.5). Catalysed by 2-methylcitrate synthase: gltA (llmg_0635).
Step 2: Citrate <=> Isocitrate. Citrate <=> cis-Aconitate + H2O (R01325, EC 4.2.1.3). Catalysed by aconitate hydratase A / 2-methylisocitrate dehydratase: citB (llmg_0636). Then: Isocitrate <=> cis-Aconitate + H2O (R01900, EC 4.2.1.3). Catalysed by aconitate hydratase A / 2-methylisocitrate dehydratase: citB. Alternatively: Citrate <=> Isocitrate (R01324, EC 4.2.1.3). Catalysed by aconitate hydratase A / 2-methylisocitrate dehydratase: citB.
Step 3: Isocitrate <=> 2-Oxoglutarate. Isocitrate + NADP+ <=> Oxalosuccinate + NADPH + H+ (R01899, EC 1.1.1.42). Catalysed by isocitrate dehydrogenase: icd (llmg_0637). Then: Oxalosuccinate <=> 2-Oxoglutarate + CO2 (R00268, EC 1.1.1.42). Catalysed by isocitrate dehydrogenase: icd. Alternatively: Isocitrate + NADP+ <=> 2-Oxoglutarate + CO2 + NADPH + H+ (R00267, EC 1.1.1.42). Catalysed by isocitrate dehydrogenase: icd.

## Reaction sequence 11
Step 1: D-Fructose 6-phosphate <=> D-Glucosamine 6-phosphate. L-Glutamine + D-Fructose 6-phosphate <=> L-Glutamate + D-Glucosamine 6-phosphate (R00768, EC 2.6.1.16). Catalysed by glutamine---fructose-6-phosphate transaminase (isomerizing): glmS (llmg_1516).
Step 2: D-Glucosamine 6-phosphate <=> alpha-D-Glucosamine 1-phosphate. alpha-D-Glucosamine 1-phosphate <=> D-Glucosamine 6-phosphate (R02060, EC 5.4.2.10). Catalysed by phosphoglucosamine mutase: femD (llmg_0451).
Step 3: alpha-D-Glucosamine 1-phosphate <=> N-Acetyl-alpha-D-glucosamine 1-phosphate. Acetyl-CoA + alpha-D-Glucosamine 1-phosphate <=> CoA + N-Acetyl-alpha-D-glucosamine 1-phosphate (R05332, EC 2.3.1.157). Catalysed by bifunctional UDP-N-acetylglucosamine pyrophosphorylase / glucosamine-1-phosphate N-acetyltransferase: glmU (llmg_2076).
Step 4: N-Acetyl-alpha-D-glucosamine 1-phosphate <=> UDP-N-acetyl-alpha-D-glucosamine. UTP + N-Acetyl-alpha-D-glucosamine 1-phosphate <=> Diphosphate + UDP-N-acetyl-alpha-D-glucosamine (R00416, EC 2.7.7.23). Catalysed by bifunctional UDP-N-acetylglucosamine pyrophosphorylase / glucosamine-1-phosphate N-acetyltransferase: glmU.
Step 5: UDP-N-acetyl-alpha-D-glucosamine <=> UDP-N-acetyl-3-(1-carboxyvinyl)-D-glucosamine. Phosphoenolpyruvate + UDP-N-acetyl-alpha-D-glucosamine <=> UDP-N-acetyl-3-(1-carboxyvinyl)-D-glucosamine + Orthophosphate (R00660, EC 2.5.1.7). Catalysed by UDP-N-acetylglucosamine 1-carboxyvinyltransferase: murA1 (llmg_0326), murA2 (llmg_0517).
Step 6: UDP-N-acetyl-3-(1-carboxyvinyl)-D-glucosamine <=> UDP-N-acetylmuramate. UDP-N-acetylmuramate + NAD+ <=> UDP-N-acetyl-3-(1-carboxyvinyl)-D-glucosamine + NADH + H+ (R03191, EC 1.3.1.98). Catalysed by UDP-N-acetylmuramate dehydrogenase: murB (llmg_1329). Alternatively: UDP-N-acetylmuramate + NADP+ <=> UDP-N-acetyl-3-(1-carboxyvinyl)-D-glucosamine + NADPH + H+ (R03192, EC 1.3.1.98). Catalysed by UDP-N-acetylmuramate dehydrogenase: murB.

## Reaction sequence 12
Step 1: Chorismate <=> Anthranilate. Chorismate + Ammonia <=> Anthranilate + Pyruvate + H2O (R00985, EC 4.1.3.27). Catalysed by anthranilate synthase component I: trpE (llmg_1030); anthranilate synthase component II: trpG (llmg_1031). Alternatively: Chorismate + L-Glutamine <=> Anthranilate + Pyruvate + L-Glutamate (R00986, EC 4.1.3.27). Catalysed by anthranilate synthase component I: trpE; anthranilate synthase component II: trpG.
Step 2: Anthranilate <=> N-(5-Phospho-D-ribosyl)anthranilate. N-(5-Phospho-D-ribosyl)anthranilate + Diphosphate <=> Anthranilate + 5-Phospho-alpha-D-ribose 1-diphosphate (R01073, EC 2.4.2.18). Catalysed by anthranilate phosphoribosyltransferase: trpD (llmg_1032).
Step 3: N-(5-Phospho-D-ribosyl)anthranilate <=> 1-(2-Carboxyphenylamino)-1-deoxy-D-ribulose 5-phosphate (R03509, EC 5.3.1.24). Catalysed by phosphoribosylanthranilate isomerase: trpF (llmg_1039).
Step 4: 1-(2-Carboxyphenylamino)-1-deoxy-D-ribulose 5-phosphate <=> Indoleglycerol phosphate. 1-(2-Carboxyphenylamino)-1-deoxy-D-ribulose 5-phosphate <=> Indoleglycerol phosphate + CO2 + H2O (R03508, EC 4.1.1.48). Catalysed by indole-3-glycerol phosphate synthase: trpC (llmg_1038).
Step 5: Indoleglycerol phosphate <=> L-Tryptophan. L-Serine + Indoleglycerol phosphate <=> L-Tryptophan + D-Glyceraldehyde 3-phosphate + H2O (R02722, EC 4.2.1.20). Catalysed by tryptophan synthase alpha chain: trpA (llmg_1042); tryptophan synthase beta chain: trpB (llmg_1041).

## Reaction sequence 13
Step 1: L-Glutamate <=> N-Acetyl-L-glutamate. Acetyl-CoA + L-Glutamate <=> CoA + N-Acetyl-L-glutamate (R00259, EC 2.3.1.1). Catalysed by glutamate N-acetyltransferase / amino-acid N-acetyltransferase: argJ (llmg_1757).
Step 2: N-Acetyl-L-glutamate <=> N-Acetyl-L-glutamate 5-phosphate. ATP + N-Acetyl-L-glutamate <=> ADP + N-Acetyl-L-glutamate 5-phosphate (R02649, EC 2.7.2.8). Catalysed by acetylglutamate kinase: argB (llmg_1755).
Step 3: N-Acetyl-L-glutamate 5-phosphate <=> N-Acetyl-L-glutamate 5-semialdehyde. N-Acetyl-L-glutamate 5-semialdehyde + Orthophosphate + NADP+ <=> N-Acetyl-L-glutamate 5-phosphate + NADPH + H+ (R03443, EC 1.2.1.38). Catalysed by N-acetyl-gamma-glutamyl-phosphate reductase: argC (llmg_1758).
Step 4: N-Acetyl-L-glutamate 5-semialdehyde <=> N-Acetylornithine. N-Acetylornithine + 2-Oxoglutarate <=> N-Acetyl-L-glutamate 5-semialdehyde + L-Glutamate (R02283, EC 2.6.1.11). Catalysed by acetylornithine/N-succinyldiaminopimelate aminotransferase: argD (llmg_1756).
Step 5: N-Acetylornithine <=> L-Ornithine. N-Acetylornithine + H2O <=> Acetate + L-Ornithine (R00669, EC 3.5.1.16). Catalysed by acetylornithine deacetylase: argE (llmg_0536). Alternatively: N-Acetylornithine + L-Glutamate <=> L-Ornithine + N-Acetyl-L-glutamate (R02282, EC 2.3.1.35). Catalysed by glutamate N-acetyltransferase / amino-acid N-acetyltransferase: argJ.

## Reaction sequence 14
Step 1: beta-D-Glucose 6-phosphate <=> D-Glucono-1,5-lactone 6-phosphate. beta-D-Glucose 6-phosphate + NADP+ <=> D-Glucono-1,5-lactone 6-phosphate + NADPH + H+ (R02736, EC 1.1.1.363, 1.1.1.49). Catalysed by glucose-6-phosphate 1-dehydrogenase: unnamed protein product (llmg_2499). Alternatively: beta-D-Glucose 6-phosphate + NAD+ <=> D-Glucono-1,5-lactone 6-phosphate + NADH + H+ (R10907, EC 1.1.1.363). Catalysed by glucose-6-phosphate 1-dehydrogenase: unnamed protein product.
Step 2: D-Glucono-1,5-lactone 6-phosphate <=> 6-Phospho-D-gluconate. D-Glucono-1,5-lactone 6-phosphate + H2O <=> 6-Phospho-D-gluconate (R02035, EC 3.1.1.31). Catalysed by 6-phosphogluconolactonase: llmg_2431.
Step 3: 6-Phospho-D-gluconate <=> D-Ribulose 5-phosphate. 6-Phospho-D-gluconate + NADP+ <=> D-Ribulose 5-phosphate + CO2 + NADPH + H+ (R01528, EC 1.1.1.44). Catalysed by 6-phosphogluconate dehydrogenase: gnd (llmg_0586), gntZ (llmg_2469). Alternatively: 6-Phospho-D-gluconate + NAD+ <=> D-Ribulose 5-phosphate + CO2 + NADH + H+ (R10221, EC 1.1.1.343). Catalysed by 6-phosphogluconate dehydrogenase: gnd, gntZ.

## Reaction sequence 15
Step 1: Tetrahydrofolate <=> 5,10-Methylenetetrahydrofolate. 5,10-Methylenetetrahydrofolate + Glycine + H2O <=> Tetrahydrofolate + L-Serine (R00945, EC 2.1.2.1). Catalysed by glycine hydroxymethyltransferase: glyA (llmg_0563).
Step 2: 5,10-Methylenetetrahydrofolate <=> 5,10-Methenyltetrahydrofolate. 5,10-Methylenetetrahydrofolate + NADP+ <=> 5,10-Methenyltetrahydrofolate + NADPH (R01220, EC 1.5.1.5). Catalysed by methylenetetrahydrofolate dehydrogenase (NADP+) / methenyltetrahydrofolate cyclohydrolase: folD (llmg_1693).
Step 3: 5,10-Methenyltetrahydrofolate <=> 10-Formyltetrahydrofolate. 5,10-Methenyltetrahydrofolate + H2O <=> 10-Formyltetrahydrofolate + H+ (R01655, EC 3.5.4.9). Catalysed by methylenetetrahydrofolate dehydrogenase (NADP+) / methenyltetrahydrofolate cyclohydrolase: folD.
Step 4: 10-Formyltetrahydrofolate <=> Tetrahydrofolate. Tetrahydrofolate + Formate + ATP <=> ADP + Orthophosphate + 10-Formyltetrahydrofolate (R00943, EC 6.3.4.3). Catalysed by formate--tetrahydrofolate ligase: fhs (llmg_1595).

## Reaction sequence 16
Step 1: Pantothenate <=> D-4'-Phosphopantothenate. ATP + Pantothenate <=> ADP + D-4'-Phosphopantothenate (R03018, EC 2.7.1.33). Catalysed by type I pantothenate kinase: coaA (llmg_1058).
Step 2: D-4'-Phosphopantothenate <=> (R)-4'-Phosphopantothenoyl-L-cysteine. CTP + D-4'-Phosphopantothenate + L-Cysteine <=> CMP + Diphosphate + (R)-4'-Phosphopantothenoyl-L-cysteine (R04231, EC 6.3.2.5). Catalysed by phosphopantothenate---cysteine ligase (CTP): dfpB (llmg_0544).
Step 3: (R)-4'-Phosphopantothenoyl-L-cysteine <=> Pantetheine 4'-phosphate. (R)-4'-Phosphopantothenoyl-L-cysteine <=> Pantetheine 4'-phosphate + CO2 (R03269, EC 4.1.1.36). Catalysed by phosphopantothenoylcysteine decarboxylase: dfpA (llmg_0543).
Step 4: Pantetheine 4'-phosphate <=> Dephospho-CoA. ATP + Pantetheine 4'-phosphate <=> Diphosphate + Dephospho-CoA (R03035, EC 2.7.7.3). Catalysed by pantetheine-phosphate adenylyltransferase: kdtB (llmg_2443).
Step 5: Dephospho-CoA <=> CoA. ATP + Dephospho-CoA <=> ADP + CoA (R00130, EC 2.7.1.24). Catalysed by dephospho-CoA kinase: coaE (llmg_0630).

## Reaction sequence 17
Step 1: D-Galactose <=> alpha-D-Galactose (R10619, EC 5.1.3.3). Catalysed by aldose 1-epimerase: galM (llmg_2236).
Step 2: alpha-D-Galactose <=> alpha-D-Galactose 1-phosphate. ATP + alpha-D-Galactose <=> ADP + alpha-D-Galactose 1-phosphate (R01092, EC 2.7.1.6). Catalysed by galactokinase: galK (llmg_2235).
Step 3: alpha-D-Galactose 1-phosphate + UDP-glucose <=> UDP-alpha-D-galactose + D-Glucose 1-phosphate. UDP-glucose + alpha-D-Galactose 1-phosphate <=> D-Glucose 1-phosphate + UDP-alpha-D-galactose (R00955, EC 2.7.7.12). Catalysed by UDPglucose--hexose-1-phosphate uridylyltransferase: galT (llmg_2234).
Step 4: UDP-alpha-D-galactose <=> UDP-glucose. UDP-glucose <=> UDP-alpha-D-galactose (R00291, EC 5.1.3.2). Catalysed by UDP-glucose 4-epimerase: llmg_2003, galE (llmg_2233).

## Reaction sequence 18 (genes listed for only part of it)
Step 1: Acetyl-CoA <=> Malonyl-CoA. ATP + Acetyl-CoA + HCO3- <=> ADP + Orthophosphate + Malonyl-CoA (R00742, EC 6.4.1.2). Catalysed by acetyl-CoA carboxylase, biotin carboxylase subunit: accC (llmg_1779); acetyl-CoA carboxylase carboxyl transferase subunit alpha: accA (llmg_1777); acetyl-CoA carboxylase carboxyl transferase subunit beta: accD (llmg_1778); acetyl-CoA carboxylase biotin carboxyl carrier protein: accB (llmg_1782).
Step 2: Malonyl-CoA <=> Malonyl-[acyl-carrier protein]. Malonyl-CoA + Acyl-carrier protein <=> CoA + Malonyl-[acyl-carrier protein] (R01626, EC 2.3.1.39). Catalysed by [acyl-carrier-protein] S-malonyltransferase: fabD (llmg_1785).
Step 3: From the substrate of step 1: Acetyl-CoA <=> Acetyl-[acyl-carrier protein]. Reaction R01624. No gene is listed for this step.
Step 4: Acetyl-[acyl-carrier protein] + Malonyl-[acyl-carrier protein] <=> Acetoacetyl-[acp]. Reaction R04355 (fabF), as in step 1 of reaction sequence 1.
  Alternative to steps 3-4: Acetyl-CoA + Malonyl-[acyl-carrier protein] <=> Acetoacetyl-[acp]. Acetyl-CoA + Malonyl-[acyl-carrier protein] <=> Acetoacetyl-[acp] + CoA + CO2 (R10707, EC 2.3.1.180). Catalysed by 3-oxoacyl-[acyl-carrier-protein] synthase III: fabH (llmg_1787).

## Reaction sequence 19
Step 1: Pyruvate + Thiamin diphosphate => 2-(alpha-Hydroxyethyl)thiamine diphosphate. Pyruvate + Thiamin diphosphate <=> 2-(alpha-Hydroxyethyl)thiamine diphosphate + CO2 (R00014, EC 1.2.4.1, 2.2.1.6). Catalysed by pyruvate dehydrogenase E1 component subunit alpha: pdhA (llmg_0074); pyruvate dehydrogenase E1 component subunit beta: pdhB (llmg_0073); acetolactate synthase I/II/III large subunit: ilvB, als; acetolactate synthase I/III small subunit: ilvN.
Step 2: 2-(alpha-Hydroxyethyl)thiamine diphosphate + Enzyme N6-(lipoyl)lysine <=> [Dihydrolipoyllysine-residue acetyltransferase] S-acetyldihydrolipoyllysine + Thiamin diphosphate (R03270, EC 1.2.4.1). Catalysed by pyruvate dehydrogenase E1 component subunit alpha: pdhA; pyruvate dehydrogenase E1 component subunit beta: pdhB.
Step 3: [Dihydrolipoyllysine-residue acetyltransferase] S-acetyldihydrolipoyllysine => Acetyl-CoA + Enzyme N6-(dihydrolipoyl)lysine. Acetyl-CoA + Enzyme N6-(dihydrolipoyl)lysine <=> CoA + [Dihydrolipoyllysine-residue acetyltransferase] S-acetyldihydrolipoyllysine (R02569, EC 2.3.1.12). Catalysed by pyruvate dehydrogenase E2 component (dihydrolipoyllysine-residue acetyltransferase): pdhC (llmg_0072).
  Alternative to steps 1-3: Pyruvate <=> Acetyl-CoA. Pyruvate + CoA + NAD+ <=> Acetyl-CoA + CO2 + NADH + H+ (R00209, EC 1.2.1.104). Catalysed by pyruvate dehydrogenase E1 component subunit alpha: pdhA; pyruvate dehydrogenase E1 component subunit beta: pdhB; dihydrolipoyl dehydrogenase: pdhD (llmg_0071); pyruvate dehydrogenase E2 component (dihydrolipoyllysine-residue acetyltransferase): pdhC. Alternatively: 2 Reduced ferredoxin + Acetyl-CoA + CO2 + 2 H+ <=> 2 Oxidized ferredoxin + Pyruvate + CoA (R01196, EC 1.2.7.1). Catalysed by pyruvate-ferredoxin/flavodoxin oxidoreductase: nifJ (llmg_0447). Alternatively: Pyruvate + CoA + Oxidized flavodoxin <=> Acetyl-CoA + CO2 + Reduced flavodoxin (R10866, EC 1.2.8.1). Catalysed by pyruvate-ferredoxin/flavodoxin oxidoreductase: nifJ.
Step 4: Enzyme N6-(dihydrolipoyl)lysine <=> Enzyme N6-(lipoyl)lysine. Enzyme N6-(dihydrolipoyl)lysine + NAD+ <=> Enzyme N6-(lipoyl)lysine + NADH + H+ (R07618, EC 1.8.1.4). Catalysed by dihydrolipoyl dehydrogenase: pdhD.

## Reaction sequence 20
Step 1: D-Glucose 1-phosphate <=> dTDP-glucose. dTTP + D-Glucose 1-phosphate <=> Diphosphate + dTDP-glucose (R02328, EC 2.7.7.24). Catalysed by glucose-1-phosphate thymidylyltransferase: rmlA (llmg_0206).
Step 2: dTDP-glucose <=> dTDP-4-oxo-6-deoxy-D-glucose. dTDP-glucose <=> dTDP-4-oxo-6-deoxy-D-glucose + H2O (R06513, EC 4.2.1.46). Catalysed by dTDP-glucose 4,6-dehydratase: rmlB (llmg_0209).
Step 3: dTDP-4-oxo-6-deoxy-D-glucose <=> dTDP-4-dehydro-beta-L-rhamnose (R06514, EC 5.1.3.13). Catalysed by dTDP-4-dehydrorhamnose 3,5-epimerase: rmlC (llmg_0207).
Step 4: dTDP-4-dehydro-beta-L-rhamnose <=> dTDP-L-rhamnose. dTDP-L-rhamnose + NADP+ <=> dTDP-4-dehydro-beta-L-rhamnose + NADPH + H+ (R02777, EC 1.1.1.133). Catalysed by dTDP-4-dehydrorhamnose reductase: rmlD (llmg_0210).

## Reaction sequence 21 (genes listed for only part of it)
Step 1: D-Glucose 1-phosphate <=> UDP-glucose. UTP + D-Glucose 1-phosphate <=> Diphosphate + UDP-glucose (R00289, EC 2.7.7.9). Catalysed by UTP--glucose-1-phosphate uridylyltransferase: galU (llmg_1113).
Step 2: UDP-glucose <=> Amylose. Reaction R00292. No gene is listed for this step.
Step 3: From the substrate of step 1: D-Glucose 1-phosphate <=> ADP-glucose. ATP + D-Glucose 1-phosphate <=> Diphosphate + ADP-glucose (R00948, EC 2.7.7.27). Catalysed by glucose-1-phosphate adenylyltransferase: glgD (llmg_1873), glgC (llmg_1874).
Step 4: ADP-glucose <=> Amylose. ADP-glucose + Amylose <=> ADP + Amylose (R02421, EC 2.4.1.21). Catalysed by starch synthase: glgA (llmg_1872).
Step 5: Amylose <=> Starch (R02110, EC 2.4.1.18). Catalysed by 1,4-alpha-glucan branching enzyme: glgB (llmg_0158).

## Reaction sequence 22
Step 1: 5-(2-Hydroxyethyl)-4-methylthiazole <=> 4-Methyl-5-(2-phosphooxyethyl)thiazole. ATP + 5-(2-Hydroxyethyl)-4-methylthiazole <=> ADP + 4-Methyl-5-(2-phosphooxyethyl)thiazole (R04448, EC 2.7.1.50). Catalysed by hydroxyethylthiazole kinase: thiM (llmg_1216).
Step 2: New starting compound: 4-Amino-5-hydroxymethyl-2-methylpyrimidine <=> 4-Amino-2-methyl-5-(phosphooxymethyl)pyrimidine. ATP + 4-Amino-5-hydroxymethyl-2-methylpyrimidine <=> ADP + 4-Amino-2-methyl-5-(phosphooxymethyl)pyrimidine (R03471, EC 2.7.1.49). Catalysed by hydroxymethylpyrimidine/phosphomethylpyrimidine kinase: thiD1 (llmg_1217).
Step 3: 4-Amino-2-methyl-5-(phosphooxymethyl)pyrimidine <=> 4-Amino-5-hydroxymethyl-2-methylpyrimidine diphosphate. ATP + 4-Amino-2-methyl-5-(phosphooxymethyl)pyrimidine <=> ADP + 4-Amino-5-hydroxymethyl-2-methylpyrimidine diphosphate (R04509, EC 2.7.4.7). Catalysed by hydroxymethylpyrimidine/phosphomethylpyrimidine kinase: thiD1.
Step 4: 4-Amino-5-hydroxymethyl-2-methylpyrimidine diphosphate + 4-Methyl-5-(2-phosphooxyethyl)thiazole <=> Thiamin monophosphate. 4-Amino-5-hydroxymethyl-2-methylpyrimidine diphosphate + 4-Methyl-5-(2-phosphooxyethyl)thiazole <=> Diphosphate + Thiamin monophosphate (R03223, EC 2.5.1.3). Catalysed by thiamine-phosphate pyrophosphorylase: thiE (llmg_1218).

## Reaction sequence 23
Step 1: 3-Phospho-D-glycerate <=> 3-Phosphonooxypyruvate. 3-Phospho-D-glycerate + NAD+ <=> 3-Phosphonooxypyruvate + NADH + H+ (R01513, EC 1.1.1.95). Catalysed by D-3-phosphoglycerate dehydrogenase / 2-oxoglutarate reductase: serA (llmg_0566).
Step 2: 3-Phosphonooxypyruvate <=> O-Phospho-L-serine. O-Phospho-L-serine + 2-Oxoglutarate <=> 3-Phosphonooxypyruvate + L-Glutamate (R04173, EC 2.6.1.52). Catalysed by phosphoserine aminotransferase: serC (llmg_0565).
Step 3: O-Phospho-L-serine <=> L-Serine. O-Phospho-L-serine + H2O <=> L-Serine + Orthophosphate (R00582, EC 3.1.3.3). Catalysed by phosphoserine phosphatase: serB (llmg_0567).

## Reaction sequence 24
Step 1: Dimethylallyl diphosphate + Isopentenyl diphosphate <=> Geranyl diphosphate. Dimethylallyl diphosphate + Isopentenyl diphosphate <=> Diphosphate + Geranyl diphosphate (R01658, EC 2.5.1.1). Catalysed by geranylgeranyl diphosphate synthase, type II: ispA (llmg_1689).
Step 2: Geranyl diphosphate + Isopentenyl diphosphate <=> trans,trans-Farnesyl diphosphate. Geranyl diphosphate + Isopentenyl diphosphate <=> Diphosphate + trans,trans-Farnesyl diphosphate (R02003, EC 2.5.1.10). Catalysed by geranylgeranyl diphosphate synthase, type II: ispA.
Step 3: trans,trans-Farnesyl diphosphate + Isopentenyl diphosphate <=> Geranylgeranyl diphosphate. trans,trans-Farnesyl diphosphate + Isopentenyl diphosphate <=> Diphosphate + Geranylgeranyl diphosphate (R02061, EC 2.5.1.29). Catalysed by geranylgeranyl diphosphate synthase, type II: ispA.

## Reaction sequence 25
Step 1: L-Glutamate <=> L-Glutamyl 5-phosphate. ATP + L-Glutamate <=> ADP + L-Glutamyl 5-phosphate (R00239, EC 2.7.2.11). Catalysed by glutamate 5-kinase: proB (llmg_0885).
Step 2: L-Glutamyl 5-phosphate <=> L-Glutamate 5-semialdehyde. L-Glutamate 5-semialdehyde + Orthophosphate + NADP+ <=> L-Glutamyl 5-phosphate + NADPH + H+ (R03313, EC 1.2.1.41). Catalysed by glutamate-5-semialdehyde dehydrogenase: proA (llmg_0886).
Step 3: L-Glutamate 5-semialdehyde <=> (S)-1-Pyrroline-5-carboxylate. L-Glutamate 5-semialdehyde <=> (S)-1-Pyrroline-5-carboxylate + H2O (R03314). Non-enzymatic.
Step 4: (S)-1-Pyrroline-5-carboxylate <=> L-Proline. L-Proline + NADP+ <=> (S)-1-Pyrroline-5-carboxylate + NADPH + H+ (R01251, EC 1.5.1.2). Catalysed by pyrroline-5-carboxylate reductase: proC (llmg_2077).

## Reaction sequence 26
Step 1: Carbamoyl phosphate + L-Ornithine <=> L-Citrulline. Carbamoyl phosphate + L-Ornithine <=> Orthophosphate + L-Citrulline (R01398, EC 2.1.3.3). Catalysed by ornithine carbamoyltransferase: argF (llmg_1754), arcB (llmg_2312).
Step 2: L-Citrulline + L-Aspartate <=> N-(L-Arginino)succinate. ATP + L-Citrulline + L-Aspartate <=> AMP + Diphosphate + N-(L-Arginino)succinate (R01954, EC 6.3.4.5). Catalysed by argininosuccinate synthase: argG (llmg_0138).
Step 3: N-(L-Arginino)succinate <=> L-Arginine + Fumarate. N-(L-Arginino)succinate <=> Fumarate + L-Arginine (R01086, EC 4.3.2.1). Catalysed by argininosuccinate lyase: argH (llmg_0139).

## Reaction sequence 27
Step 1: L-Serine <=> O-Acetyl-L-serine. L-Serine + Acetyl-CoA <=> O-Acetyl-L-serine + CoA (R00586, EC 2.3.1.30). Catalysed by serine O-acetyltransferase: cysE (llmg_2042).
Step 2: O-Acetyl-L-serine + Hydrogen sulfide <=> L-Cysteine. O-Acetyl-L-serine + Hydrogen sulfide <=> L-Cysteine + Acetate (R00897, EC 2.5.1.47). Catalysed by cysteine synthase: unnamed protein product (llmg_0508), cysK (llmg_1775).

## Reaction sequence 28
Step 1: Acetyl-CoA <=> Acetyl phosphate. Acetyl-CoA + Orthophosphate <=> CoA + Acetyl phosphate (R00230, EC 2.3.1.8). Catalysed by phosphate acetyltransferase: pta (llmg_0763).
Step 2: Acetyl phosphate <=> Acetate. ATP + Acetate <=> ADP + Acetyl phosphate (R00315, EC 2.7.2.1). Catalysed by acetate kinase: ackA2 (llmg_2288), ackA1 (llmg_2289).

## Reaction sequence 29 (genes listed for only part of it)
Step 1: beta-D-Glucose 6-phosphate <=> D-Glucono-1,5-lactone 6-phosphate. Reaction R02736 (unnamed protein product), as in step 1 of reaction sequence 14. Alternatively: Reaction R10907 (unnamed protein product), as in step 1 of reaction sequence 14.
Step 2: D-Glucono-1,5-lactone 6-phosphate <=> 6-Phospho-D-gluconate. Reaction R02035 (llmg_2431), as in step 2 of reaction sequence 14.
Step 3: 6-Phospho-D-gluconate <=> D-Ribulose 5-phosphate. Reaction R01528 (gnd, gntZ), as in step 3 of reaction sequence 14. Alternatively: Reaction R10221 (gnd, gntZ), as in step 3 of reaction sequence 14.
Step 4: D-Ribulose 5-phosphate <=> D-Xylulose 5-phosphate (R01529, EC 5.1.3.1). Catalysed by ribulose-phosphate 3-epimerase: rpe2 (llmg_0957), rpe (llmg_2190).
Step 5: From the product of step 3: D-Ribulose 5-phosphate <=> D-Ribose 5-phosphate. D-Ribose 5-phosphate <=> D-Ribulose 5-phosphate (R01056, EC 5.3.1.6). Catalysed by ribose 5-phosphate isomerase A: rpiA (llmg_2511); ribose 5-phosphate isomerase B: rpiB (llmg_0958).
Step 6: D-Ribose 5-phosphate + D-Xylulose 5-phosphate <=> Sedoheptulose 7-phosphate + D-Glyceraldehyde 3-phosphate. Sedoheptulose 7-phosphate + D-Glyceraldehyde 3-phosphate <=> D-Ribose 5-phosphate + D-Xylulose 5-phosphate (R01641, EC 2.2.1.1). Catalysed by transketolase: tkt (llmg_0868).
Step 7: Sedoheptulose 7-phosphate + D-Glyceraldehyde 3-phosphate <=> D-Erythrose 4-phosphate + D-Fructose 6-phosphate. Reaction R08575. No gene is listed for this step.
Step 8: D-Erythrose 4-phosphate + D-Xylulose 5-phosphate <=> D-Fructose 6-phosphate + D-Glyceraldehyde 3-phosphate. D-Fructose 6-phosphate + D-Glyceraldehyde 3-phosphate <=> D-Erythrose 4-phosphate + D-Xylulose 5-phosphate (R01067, EC 2.2.1.1). Catalysed by transketolase: tkt.
Step 9: D-Fructose 6-phosphate <=> alpha-D-Glucose 6-phosphate. Reaction R13199 (pgiA), as in step 2 of reaction sequence 6.
Step 10: alpha-D-Glucose 6-phosphate <=> beta-D-Glucose 6-phosphate (R02739, EC 5.3.1.9). Catalysed by glucose-6-phosphate isomerase: pgiA.

## Reaction sequence 30 (genes listed for only part of it)
Step 1: CO2 + D-Ribulose 1,5-bisphosphate <=> 3-Phospho-D-glycerate. Reaction R00024. No gene is listed for this step.
Step 2: 3-Phospho-D-glycerate <=> 3-Phospho-D-glyceroyl phosphate. Reaction R01512 (pgk), as in step 7 of reaction sequence 6.
Step 3: 3-Phospho-D-glyceroyl phosphate <=> D-Glyceraldehyde 3-phosphate. Reaction R01061 (gapA, gapB), as in step 6 of reaction sequence 6.
Step 4: D-Glyceraldehyde 3-phosphate <=> Glycerone phosphate. Reaction R01015 (tpiA), as in step 5 of reaction sequence 6.
Step 5: D-Glyceraldehyde 3-phosphate + Glycerone phosphate <=> D-Fructose 1,6-bisphosphate. Reaction R01068 (fbaA), as in step 4 of reaction sequence 6.
Step 6: D-Fructose 1,6-bisphosphate <=> D-Fructose 6-phosphate. D-Fructose 1,6-bisphosphate + H2O <=> D-Fructose 6-phosphate + Orthophosphate (R00762, EC 3.1.3.11). Catalysed by fructose-1,6-bisphosphatase III: fbp (llmg_0264).
Step 7: D-Fructose 6-phosphate + D-Glyceraldehyde 3-phosphate <=> D-Erythrose 4-phosphate + D-Xylulose 5-phosphate. Reaction R01067 (tkt), as in step 8 of reaction sequence 29.
Step 8: D-Erythrose 4-phosphate + Glycerone phosphate <=> Sedoheptulose 1,7-bisphosphate. Sedoheptulose 1,7-bisphosphate <=> Glycerone phosphate + D-Erythrose 4-phosphate (R01829, EC 4.1.2.13). Catalysed by fructose-bisphosphate aldolase, class II: fbaA.
Step 9: From the product of step 7: D-Erythrose 4-phosphate + D-Fructose 6-phosphate <=> Sedoheptulose 7-phosphate + D-Glyceraldehyde 3-phosphate. Reaction R08575. No gene is listed for this step.
Step 10: From the product of step 8: Sedoheptulose 1,7-bisphosphate <=> Sedoheptulose 7-phosphate. Reaction R01845. No gene is listed for this step.
Step 11: Sedoheptulose 7-phosphate + D-Glyceraldehyde 3-phosphate <=> D-Ribose 5-phosphate + D-Xylulose 5-phosphate. Reaction R01641 (tkt), as in step 6 of reaction sequence 29.
Step 12: D-Ribose 5-phosphate <=> D-Ribulose 5-phosphate. Reaction R01056 (rpiA, rpiB), as in step 5 of reaction sequence 29.
Step 13: From the product of step 11: D-Xylulose 5-phosphate <=> D-Ribulose 5-phosphate. Reaction R01529 (rpe2, rpe), as in step 4 of reaction sequence 29.
Step 14: D-Ribulose 5-phosphate <=> D-Ribulose 1,5-bisphosphate. Reaction R01523. No gene is listed for this step.

## Reaction sequence 31 (genes listed for only part of it)
Step 1: L-Aspartate <=> 4-Phospho-L-aspartate. Reaction R00480 (thrA), as in step 1 of reaction sequence 9.
Step 2: 4-Phospho-L-aspartate <=> L-Aspartate 4-semialdehyde. Reaction R02291 (asd), as in step 2 of reaction sequence 9.
Step 3: L-Aspartate 4-semialdehyde <=> (2S,4S)-4-Hydroxy-2,3,4,5-tetrahydrodipicolinate. L-Aspartate 4-semialdehyde + Pyruvate <=> (2S,4S)-4-Hydroxy-2,3,4,5-tetrahydrodipicolinate + H2O (R10147, EC 4.3.3.7). Catalysed by 4-hydroxy-tetrahydrodipicolinate synthase: dapA (llmg_0874).
Step 4: (2S,4S)-4-Hydroxy-2,3,4,5-tetrahydrodipicolinate <=> 2,3,4,5-Tetrahydrodipicolinate. 2,3,4,5-Tetrahydrodipicolinate + NAD+ + H2O <=> (2S,4S)-4-Hydroxy-2,3,4,5-tetrahydrodipicolinate + NADH + H+ (R04198, EC 1.17.1.8). Catalysed by 4-hydroxy-tetrahydrodipicolinate reductase: dapB (llmg_0940). Alternatively: 2,3,4,5-Tetrahydrodipicolinate + NADP+ + H2O <=> (2S,4S)-4-Hydroxy-2,3,4,5-tetrahydrodipicolinate + NADPH + H+ (R04199, EC 1.17.1.8). Catalysed by 4-hydroxy-tetrahydrodipicolinate reductase: dapB.
Step 5: 2,3,4,5-Tetrahydrodipicolinate <=> N-Acetyl-L-2-amino-6-oxopimelate. Reaction R04364. No gene is listed for this step.
Step 6: N-Acetyl-L-2-amino-6-oxopimelate <=> N6-Acetyl-LL-2,6-diaminoheptanedioate. N6-Acetyl-LL-2,6-diaminoheptanedioate + 2-Oxoglutarate <=> N-Acetyl-L-2-amino-6-oxopimelate + L-Glutamate (R04467, EC 2.6.1.-). Catalysed by aminotransferase: araT (llmg_0066).
Step 7: N6-Acetyl-LL-2,6-diaminoheptanedioate <=> LL-2,6-Diaminoheptanedioate. N6-Acetyl-LL-2,6-diaminoheptanedioate + H2O <=> Acetate + LL-2,6-Diaminoheptanedioate (R02733, EC 3.5.1.47). Catalysed by N-acetyldiaminopimelate deacetylase: hipO1 (llmg_0292).
Step 8: LL-2,6-Diaminoheptanedioate <=> meso-2,6-Diaminoheptanedioate. Reaction R02735. No gene is listed for this step.
Step 9: meso-2,6-Diaminoheptanedioate <=> L-Lysine. meso-2,6-Diaminoheptanedioate <=> L-Lysine + CO2 (R00451, EC 4.1.1.20). Catalysed by diaminopimelate decarboxylase: lysA (llmg_1185).

## Reaction sequence 32 (genes listed for only part of it)
Step 1: L-Aspartate <=> 4-Phospho-L-aspartate. Reaction R00480 (thrA), as in step 1 of reaction sequence 9.
Step 2: 4-Phospho-L-aspartate <=> L-Aspartate 4-semialdehyde. Reaction R02291 (asd), as in step 2 of reaction sequence 9.
Step 3: L-Aspartate 4-semialdehyde <=> (2S,4S)-4-Hydroxy-2,3,4,5-tetrahydrodipicolinate. Reaction R10147 (dapA), as in step 3 of reaction sequence 31.
Step 4: (2S,4S)-4-Hydroxy-2,3,4,5-tetrahydrodipicolinate <=> 2,3,4,5-Tetrahydrodipicolinate. Reaction R04198 (dapB), as in step 4 of reaction sequence 31. Alternatively: Reaction R04199 (dapB), as in step 4 of reaction sequence 31.
Step 5: 2,3,4,5-Tetrahydrodipicolinate <=> N-Succinyl-2-L-amino-6-oxoheptanedioate. Succinyl-CoA + 2,3,4,5-Tetrahydrodipicolinate + H2O <=> CoA + N-Succinyl-2-L-amino-6-oxoheptanedioate (R04365, EC 2.3.1.117). Catalysed by 2,3,4,5-tetrahydropyridine-2,6-dicarboxylate N-succinyltransferase: dapD (llmg_0291).
Step 6: N-Succinyl-2-L-amino-6-oxoheptanedioate <=> N-Succinyl-LL-2,6-diaminoheptanedioate. N-Succinyl-LL-2,6-diaminoheptanedioate + 2-Oxoglutarate <=> N-Succinyl-2-L-amino-6-oxoheptanedioate + L-Glutamate (R04475, EC 2.6.1.17). Catalysed by acetylornithine/N-succinyldiaminopimelate aminotransferase: argD.
Step 7: N-Succinyl-LL-2,6-diaminoheptanedioate <=> LL-2,6-Diaminoheptanedioate. Reaction R02734. No gene is listed for this step.
Step 8: LL-2,6-Diaminoheptanedioate <=> meso-2,6-Diaminoheptanedioate. Reaction R02735. No gene is listed for this step.
Step 9: meso-2,6-Diaminoheptanedioate <=> L-Lysine. Reaction R00451 (lysA), as in step 9 of reaction sequence 31.

## Reaction sequence 33 (genes listed for only part of it)
Step 1: Malonyl-[acyl-carrier protein] <=> Malonyl-[acp] methyl ester. Reaction R09543. No gene is listed for this step.

Name of this pathway: Metabolic pathways - Lactococcus lactis subsp. cremoris MG1363
KEGG pathway llm01100
